Carbohydrate Metabolism in an organism or community that the file does not name
Subsystem of SRR9219925.asm1 (Gibbons-Lab/2021_microbiome_course_data), a genome-scale metabolic model of an organism or community that the file does not name. It holds 9 reactions and 7 genes.
The model file names no subsystems; reactions are grouped by the subsystem or pathway that their identifiers have in BiGG, VMH, KEGG or MetaCyc, so a group may be only a fragment of its pathway.

1. 6-phospho-beta-galactosidase (6PGALSZ_1)
   H2O + Lactose-6-phosphate <=> D-Galactose 6-phosphate + Beta-D-Glucose  (cytosol)
   Genes: k141_32_15

2. ATP D-glucose 6-phosphotransferase (GLCBPP)
   ATP + Beta-D-Glucose => ADP + Beta D glucose 6 phosphate + H+  (cytosol)
   Genes: k141_129_10

3. Arbutin 6-phosphate glucohydrolase (AB6PGH_1)
   Arbutin 6-phosphate + H2O => Beta D glucose 6 phosphate + Hydroquinone  (cytosol)
   Genes: k141_32_15

4. N-acetyl-D-mannosamine kinase (AMANK_1)
   N-Acetyl-D-mannosamine + ATP => N-Acetyl-D-mannosamine 6-phosphate + ADP + H+  (cytosol)
   Genes: k141_129_11

5. Aldose 1-epimerase (GalMr), EC 5.1.3.3
   Alpha D-glucose <=> D-Glucose  (cytosol)
   Genes: k141_77_13
   MetaNetX MNXR137960

6. Hexokinase (D-glucose:ATP) (HEX1_1)
   ATP + D-Glucose => ADP + D-Glucose 6-phosphate + H+  (cytosol)
   Genes: k141_129_10

7. Hexokinase (D-fructose:ATP) (HEX7_1)
   ATP + D-Fructose => ADP + D-Fructose 6-phosphate + H+  (cytosol)
   Genes: k141_553_17

8. Myo-inositol 3-phosphatase (MI3PP_1)
   H2O + 1D-myo-Inositol 3-phosphate => Myo-Inositol + Phosphate  (cytosol)
   Genes: k141_278_5

9. Tagatose-6-phosphate kinase (T6PK)
   ATP + D-Tagatose 6-phosphate => ADP + D-Tagatose 1,6-biphosphate + H+  (cytosol)
   Genes: k141_277_8